A KEGG organism pathway
Organism: Leucobacter allii (Prokaryotes > Bacteria > Actinomycetota > Leucobacter)
The steps and any description are KEGG's general ones. This genome's genes are matched to them by orthology.

## Reaction sequence 1
Step 1: ADP => dADP. dADP + Thioredoxin disulfide + H2O <=> Thioredoxin + ADP (R02017, EC 1.17.4.1). Catalysed by ribonucleoside-diphosphate reductase alpha chain: nrdE (MUN78_13970); ribonucleoside-diphosphate reductase beta chain: nrdF (MUN78_13965).
Step 2: dADP <=> dATP. ATP + dADP <=> ADP + dATP (R01137, EC 2.7.4.6). Catalysed by nucleoside-diphosphate kinase: ndk (MUN78_06690).
Step 3: New starting compound: GDP => dGDP. dGDP + Thioredoxin disulfide + H2O <=> GDP + Thioredoxin (R02019, EC 1.17.4.1). Catalysed by ribonucleoside-diphosphate reductase alpha chain: nrdE; ribonucleoside-diphosphate reductase beta chain: nrdF.
Step 4: dGDP <=> dGTP. ATP + dGDP <=> ADP + dGTP (R01857, EC 2.7.4.6). Catalysed by nucleoside-diphosphate kinase: ndk.
Step 5: New starting compound: CDP => dCDP. dCDP + Thioredoxin disulfide + H2O <=> Thioredoxin + CDP (R02024, EC 1.17.4.1). Catalysed by ribonucleoside-diphosphate reductase alpha chain: nrdE; ribonucleoside-diphosphate reductase beta chain: nrdF.
Step 6: dCDP <=> dCTP. ATP + dCDP <=> ADP + dCTP (R02326, EC 2.7.4.6). Catalysed by nucleoside-diphosphate kinase: ndk.
Step 7: New starting compound: UDP <=> dUDP. dUDP + Thioredoxin disulfide + H2O <=> Thioredoxin + UDP (R02018, EC 1.17.4.1). Catalysed by ribonucleoside-diphosphate reductase alpha chain: nrdE; ribonucleoside-diphosphate reductase beta chain: nrdF.
Step 8: dUDP <=> dUTP. ATP + dUDP <=> ADP + dUTP (R02331, EC 2.7.4.6). Catalysed by nucleoside-diphosphate kinase: ndk.

## Reaction sequence 2
Step 1: UDP <=> dUDP. Reaction R02018 (nrdE, nrdF), as in step 7 of reaction sequence 1.
Step 2: dUDP <=> dUTP. Reaction R02331 (ndk), as in step 8 of reaction sequence 1.
Step 3: dUTP => dUMP. dUTP + H2O <=> dUMP + Diphosphate (R02100, EC 3.6.1.23). Catalysed by dUTP diphosphatase: dut (MUN78_07275).
Step 4: dUMP => dTMP. dUMP + 5,10-Methylenetetrahydrofolate <=> Dihydrofolate + dTMP (R02101, EC 2.1.1.45). Catalysed by thymidylate synthase: MUN78_05060.
Step 5: dTMP => dTDP. ATP + dTMP <=> ADP + dTDP (R02094, EC 2.7.4.9). Catalysed by dTMP kinase: tmk (MUN78_12685).
Step 6: dTDP <=> dTTP. ATP + dTDP <=> ADP + dTTP (R02093, EC 2.7.4.6). Catalysed by nucleoside-diphosphate kinase: ndk.

## Reaction sequence 3
Step 1: IMP => Xanthosine 5'-phosphate. IMP + NAD+ + H2O <=> Xanthosine 5'-phosphate + NADH + H+ (R01130, EC 1.1.1.205). Catalysed by IMP dehydrogenase: MUN78_03920.
Step 2: Xanthosine 5'-phosphate => GMP. ATP + Xanthosine 5'-phosphate + Ammonia <=> AMP + Diphosphate + GMP (R01230, EC 6.3.5.2). Catalysed by GMP synthase (glutamine-hydrolysing): guaA (MUN78_03935), MUN78_07490. Alternatively: ATP + Xanthosine 5'-phosphate + L-Glutamine + H2O <=> AMP + Diphosphate + GMP + L-Glutamate (R01231, EC 6.3.5.2). Catalysed by GMP synthase (glutamine-hydrolysing): guaA, MUN78_07490.
Step 3: GMP <=> GDP. ATP + GMP <=> ADP + GDP (R00332, EC 2.7.4.8). Catalysed by guanylate kinase: gmk (MUN78_07560).
Step 4: GDP <=> GTP. ATP + GDP <=> ADP + GTP (R00330, EC 2.7.4.6). Catalysed by nucleoside-diphosphate kinase: ndk.

## Reaction sequence 4
Step 1: UMP <=> UDP. ATP + UMP <=> ADP + UDP (R00158, EC 2.7.4.22). Catalysed by uridylate kinase: pyrH (MUN78_08615).
Step 2: UDP <=> UTP. ATP + UDP <=> ADP + UTP (R00156, EC 2.7.4.6). Catalysed by nucleoside-diphosphate kinase: ndk.
Step 3: UTP => CTP. ATP + UTP + Ammonia <=> ADP + Orthophosphate + CTP (R00571, EC 6.3.4.2). Catalysed by CTP synthase: MUN78_02760. Alternatively: ATP + UTP + L-Glutamine + H2O <=> ADP + Orthophosphate + CTP + L-Glutamate (R00573, EC 6.3.4.2). Catalysed by CTP synthase: MUN78_02760.
Step 4: CTP <=> CDP. ATP + CDP <=> ADP + CTP (R00570, EC 2.7.4.6). Catalysed by nucleoside-diphosphate kinase: ndk.

## Reaction sequence 5
Step 1: IMP => N6-(1,2-Dicarboxyethyl)-AMP. GTP + IMP + L-Aspartate <=> GDP + Orthophosphate + N6-(1,2-Dicarboxyethyl)-AMP (R01135, EC 6.3.4.4). Catalysed by adenylosuccinate synthase: MUN78_00180.
Step 2: N6-(1,2-Dicarboxyethyl)-AMP => AMP. N6-(1,2-Dicarboxyethyl)-AMP <=> Fumarate + AMP (R01083, EC 4.3.2.2). Catalysed by adenylosuccinate lyase: purB (MUN78_15735).
Step 3: AMP <=> ADP. ATP + AMP <=> 2 ADP (R00127, EC 2.7.4.3). Catalysed by adenylate kinase: MUN78_03780.
Step 4: ADP <=> ATP. ATP + NDP <=> ADP + Nucleoside triphosphate (R00331, EC 2.7.4.6). Catalysed by nucleoside-diphosphate kinase: ndk.

## Reaction sequence 6 (genes listed for only part of it)
Step 1: GMP => Guanosine. GMP + H2O <=> Guanosine + Orthophosphate (R01227, EC 3.1.3.5). Catalysed by 5'-nucleotidase: MUN78_13645.
Step 2: Guanosine <=> Guanine. Guanosine + Orthophosphate <=> Guanine + alpha-D-Ribose 1-phosphate (R02147, EC 2.4.2.1). Catalysed by purine-nucleoside phosphorylase: MUN78_01820.
Step 3: Guanine => Xanthine. Reaction R01676. No gene is listed for this step.
Step 4: Xanthine => Urate. Reaction R02103 or R02107. No gene is listed for this step.

## Further reactions
- IMP => Inosine. IMP + H2O <=> Inosine + Orthophosphate (R01126, EC 3.1.3.5). Catalysed by 5'-nucleotidase: MUN78_13645.
- AMP => Adenosine. AMP + H2O <=> Adenosine + Orthophosphate (R00183, EC 3.1.3.5). Catalysed by 5'-nucleotidase: MUN78_13645.
- Inosine <=> Hypoxanthine. Inosine + Orthophosphate <=> Hypoxanthine + alpha-D-Ribose 1-phosphate (R01863, EC 2.4.2.1). Catalysed by purine-nucleoside phosphorylase: MUN78_01820.
- Adenine <=> AMP. AMP + Diphosphate <=> Adenine + 5-Phospho-alpha-D-ribose 1-diphosphate (R00190, EC 2.4.2.7). Catalysed by adenine phosphoribosyltransferase: MUN78_00400.
- Hypoxanthine => IMP. IMP + Diphosphate <=> Hypoxanthine + 5-Phospho-alpha-D-ribose 1-diphosphate (R01132, EC 2.4.2.8). Catalysed by hypoxanthine phosphoribosyltransferase: hpt (MUN78_11340).
- GMP => IMP. IMP + Ammonia + NADP+ <=> GMP + NADPH + H+ (R01134, EC 1.7.1.7). Catalysed by GMP reductase: MUN78_05540.
- dGTP => Deoxyguanosine. dGTP + H2O <=> Deoxyguanosine + Triphosphate (R01856, EC 3.1.5.1). Catalysed by dGTPase: MUN78_06815, dgt (MUN78_13070).
- dGMP => Deoxyguanosine. dGMP + H2O <=> Deoxyguanosine + Orthophosphate (R01968, EC 3.1.3.5). Catalysed by 5'-nucleotidase: MUN78_13645.
- Deoxyguanosine <=> Guanine. Deoxyguanosine + Orthophosphate <=> Guanine + 2-Deoxy-D-ribose 1-phosphate (R01969, EC 2.4.2.1). Catalysed by purine-nucleoside phosphorylase: MUN78_01820.
- Guanine => GMP. GMP + Diphosphate <=> Guanine + 5-Phospho-alpha-D-ribose 1-diphosphate (R01229, EC 2.4.2.8). Catalysed by hypoxanthine phosphoribosyltransferase: hpt.
- dGMP <=> dGDP. ATP + dGMP <=> ADP + dGDP (R02090, EC 2.7.4.8). Catalysed by guanylate kinase: gmk.
- Cytosine => Uracil. Cytosine + H2O <=> Uracil + Ammonia (R00974, EC 3.5.4.1). Catalysed by cytosine/creatinine deaminase: MUN78_00085.
- Uracil => UMP. UMP + Diphosphate <=> Uracil + 5-Phospho-alpha-D-ribose 1-diphosphate (R00966, EC 2.4.2.9). Catalysed by uracil phosphoribosyltransferase: upp (MUN78_13480); pyrimidine operon attenuation protein / uracil phosphoribosyltransferase: pyrR (MUN78_07595).
- UMP => Uridine. UMP + H2O <=> Uridine + Orthophosphate (R00963, EC 3.1.3.5). Catalysed by 5'-nucleotidase: MUN78_13645.
- Uridine => Uracil. Uridine + H2O <=> Uracil + D-Ribose (R01080, EC 3.2.2.3, 3.2.2.8). Catalysed by pyrimidine-specific ribonucleoside hydrolase: MUN78_10385.
- Uridine <=> Uracil. Uridine + Orthophosphate <=> Uracil + alpha-D-Ribose 1-phosphate (R01876, EC 2.4.2.3). Catalysed by uridine phosphorylase: MUN78_08685.
- CMP => Cytidine. CMP + H2O <=> Cytidine + Orthophosphate (R00511, EC 3.1.3.5). Catalysed by 5'-nucleotidase: MUN78_13645.
- CMP <=> CDP. ATP + CMP <=> ADP + CDP (R00512, EC 2.7.4.25). Catalysed by CMP/dCMP kinase: cmk (MUN78_02805).
- Cytidine => Uridine. Cytidine + H2O <=> Uridine + Ammonia (R01878, EC 3.5.4.5). Catalysed by cytidine deaminase: MUN78_14125.
- Cytidine => Cytosine. Cytidine + H2O <=> Cytosine + D-Ribose (R02137, EC 3.2.2.8). Catalysed by pyrimidine-specific ribonucleoside hydrolase: MUN78_10385.
- dUMP => dUDP. ATP + dUMP <=> ADP + dUDP (R02098, EC 2.7.4.9). Catalysed by dTMP kinase: tmk.
- dUMP => Deoxyuridine. dUMP + H2O <=> Deoxyuridine + Orthophosphate (R02102, EC 3.1.3.5). Catalysed by 5'-nucleotidase: MUN78_13645.
- dCMP => Deoxycytidine. dCMP + H2O <=> Deoxycytidine + Orthophosphate (R01664, EC 3.1.3.5). Catalysed by 5'-nucleotidase: MUN78_13645.
- dCMP <=> dCDP. ATP + dCMP <=> ADP + dCDP (R01665, EC 2.7.4.25). Catalysed by CMP/dCMP kinase: cmk.
- Deoxycytidine => Deoxyuridine. Deoxycytidine + H2O <=> Deoxyuridine + Ammonia (R02485, EC 3.5.4.5). Catalysed by cytidine deaminase: MUN78_14125.
- dCTP => dUTP. dCTP + H2O <=> dUTP + Ammonia (R02325, EC 3.5.4.13). Catalysed by dCTP deaminase: dcd (MUN78_14740).
- dTMP => Thymidine. dTMP + H2O <=> Thymidine + Orthophosphate (R01569, EC 3.1.3.5). Catalysed by 5'-nucleotidase: MUN78_13645.
- Thymidine <=> Thymine. Thymidine + Orthophosphate <=> Thymine + 2-Deoxy-D-ribose 1-phosphate (R01570, EC 2.4.2.4). Catalysed by thymidine phosphorylase: MUN78_01705.
- dTTP => dTMP. dTTP + H2O <=> dTMP + Diphosphate (R11323, EC 3.6.1.-). Catalysed by nucleoside triphosphate pyrophosphatase: MUN78_01865.
- Inosine => Hypoxanthine. Inosine + H2O <=> Hypoxanthine + D-Ribose (R01770, EC 3.2.2.1). Catalysed by purine nucleosidase: MUN78_01930.
- Adenosine => Adenine. Adenosine + H2O <=> Adenine + D-Ribose (R01245, EC 3.2.2.1). Catalysed by purine nucleosidase: MUN78_01930.
- Adenosine <=> Adenine. Adenosine + Orthophosphate <=> Adenine + alpha-D-Ribose 1-phosphate (R01561, EC 2.4.2.1). Catalysed by purine-nucleoside phosphorylase: MUN78_01820.
- Xanthine => Xanthosine 5'-phosphate. Xanthosine 5'-phosphate + Diphosphate <=> Xanthine + 5-Phospho-alpha-D-ribose 1-diphosphate (R02142, EC 2.4.2.8). Catalysed by hypoxanthine phosphoribosyltransferase: hpt.
- Xanthosine 5'-phosphate => Xanthosine. Xanthosine 5'-phosphate + H2O <=> Xanthosine + Orthophosphate (R02719, EC 3.1.3.5). Catalysed by 5'-nucleotidase: MUN78_13645.
- Xanthosine => Xanthine. Xanthosine + H2O <=> Xanthine + D-Ribose (R02143, EC 3.2.2.1). Catalysed by purine nucleosidase: MUN78_01930.
- Xanthosine <=> Xanthine. Xanthosine + Orthophosphate <=> Xanthine + alpha-D-Ribose 1-phosphate (R02297, EC 2.4.2.1). Catalysed by purine-nucleoside phosphorylase: MUN78_01820.
- UTP => UMP. UTP + H2O <=> UMP + Diphosphate (R00662, EC 3.6.1.-). Catalysed by nucleoside triphosphate pyrophosphatase: MUN78_01865.
- CTP => CMP. CTP + H2O <=> CMP + Diphosphate (R00515, EC 3.6.1.-). Catalysed by nucleoside triphosphate pyrophosphatase: MUN78_01865.
- Guanosine => Guanine. Guanosine + H2O <=> Guanine + D-Ribose (R01677, EC 3.2.2.1). Catalysed by purine nucleosidase: MUN78_01930.
- XTP => Xanthosine 5'-phosphate. XTP + H2O <=> Xanthosine 5'-phosphate + Diphosphate (R02720, EC 3.6.1.66). Catalysed by XTP/dITP diphosphohydrolase: rdgB (MUN78_08355).
- dIDP <=> dITP. ATP + dIDP <=> ADP + dITP (R03530, EC 2.7.4.6). Catalysed by nucleoside-diphosphate kinase: ndk.
- dITP => 2'-Deoxyinosine 5'-phosphate. dITP + H2O <=> 2'-Deoxyinosine 5'-phosphate + Diphosphate (R03531, EC 3.6.1.66). Catalysed by XTP/dITP diphosphohydrolase: rdgB.
- 2'-Deoxyinosine 5'-phosphate => Deoxyinosine. 2'-Deoxyinosine 5'-phosphate + H2O <=> Deoxyinosine + Orthophosphate (R12958, EC 3.1.3.5). Catalysed by 5'-nucleotidase: MUN78_13645.
- Deoxyinosine <=> Hypoxanthine. Deoxyinosine + Orthophosphate <=> Hypoxanthine + 2-Deoxy-D-ribose 1-phosphate (R02748, EC 2.4.2.1). Catalysed by purine-nucleoside phosphorylase: MUN78_01820.
- IDP <=> ITP. ATP + IDP <=> ADP + ITP (R00722, EC 2.7.4.6). Catalysed by nucleoside-diphosphate kinase: ndk.
- dAMP <=> dADP. ATP + dAMP <=> ADP + dADP (R01547, EC 2.7.4.3). Catalysed by adenylate kinase: MUN78_03780.
- dAMP => Deoxyadenosine. dAMP + H2O <=> Deoxyadenosine + Orthophosphate (R02088, EC 3.1.3.5). Catalysed by 5'-nucleotidase: MUN78_13645.
- Deoxyadenosine <=> Adenine. Deoxyadenosine + Orthophosphate <=> Adenine + 2-Deoxy-D-ribose 1-phosphate (R02557, EC 2.4.2.1). Catalysed by purine-nucleoside phosphorylase: MUN78_01820.

The pathway described above: Nucleotide metabolism - Leucobacter allii
KEGG pathway lall01232
Class: Pathway map

## Modules complete in this genome
- Adenine ribonucleotide biosynthesis, IMP => ADP,ATP (M00049)
- Guanine ribonucleotide biosynthesis, IMP => GDP,GTP (M00050)
- Pyrimidine ribonucleotide biosynthesis, UMP => UDP/UTP,CDP/CTP (M00052)
- Deoxyribonucleotide biosynthesis, ADP/GDP/CDP/UDP => dATP/dGTP/dCTP/dUTP (M00053)
- Pyrimidine deoxyribonucleotide biosynthesis, UDP => dTTP (M00938)
